SRR9220721.asm1 (Gibbons-Lab/2021_microbiome_course_data): Cell Envelope Biosynthesis
Organism: an organism or community that the file does not name
53 reactions and 40 genes.
The model file names no subsystems; reactions are grouped by the subsystem or pathway that their identifiers have in BiGG, VMH, KEGG or MetaCyc, so a group may be only a fragment of its pathway.

1. 3-hydroxyacyl-[acyl-carrier-protein] dehydratase (n-C8:0) (3HAD80), EC 2.3.1.-, 2.3.1.85, 2.3.1.86, 4.2.1.58, 4.2.1.59, 4.2.1.61
   (R)-3-Hydroxyoctanoyl-[acyl-carrier protein] → H2O + Trans-Oct-2-enoyl-[acyl-carrier protein]  (cytosol)
   Genes: k141_186_292 or k141_190_113

2. Enoyl-[acyl-carrier-protein] reductase (NADH) (n-C8:0) (EAR80x), EC 2.3.1.-
   H+ + Nicotinamide adenine dinucleotide - reduced + Trans-Oct-2-enoyl-[acyl-carrier protein] → Nicotinamide adenine dinucleotide + Octanoyl-ACP (n-C8:0ACP)  (cytosol)
   Genes: k141_28_37

3. Fatty-acyl-ACP hydrolase (FA80ACPHi), EC 3.1.2.21
   H2O + Octanoyl-ACP (n-C8:0ACP) → Acyl carrier protein + H+ + Octanoate (n-C8:0)  (cytosol)
   Genes: k141_120_116

4. Acyl-[acyl-carrier-protein] synthetase  (n-C14:1) (AACPS2), EC 6.2.1.20
   Acyl carrier protein + ATP + Tetradecenoate (n-C14:1) → AMP + Diphosphate + Cis-tetradec-7-enoyl-[acyl-carrier protein] (n-C14:1)  (cytosol)
   Genes: k141_202_164 or (k141_162_2 and k141_202_164)

5. Fatty-acyl-ACP hydrolase (FA141ACPHi), EC 3.1.2.14
   H2O + Cis-tetradec-7-enoyl-[acyl-carrier protein] (n-C14:1) → Acyl carrier protein + H+ + Tetradecenoate (n-C14:1)  (cytosol)
   Genes: k141_120_116 or k141_149_23

6. Acyl-[acyl-carrier-protein] synthetase  (n-C16:1) (AACPS4)
   Acyl carrier protein + ATP + Hexadecenoate (n-C16:1) → AMP + Cis-hexadec-9-enoyl-[acyl-carrier protein] (n-C16:1) + Diphosphate  (cytosol)
   Genes: k141_202_164 or (k141_162_2 and k141_202_164)

7. Fatty-acyl-ACP hydrolase (FA161ACPHi), EC 3.1.2.14
   H2O + Cis-hexadec-9-enoyl-[acyl-carrier protein] (n-C16:1) → Acyl carrier protein + H+ + Hexadecenoate (n-C16:1)  (cytosol)
   Genes: k141_120_116 or k141_149_23

8. Acyl-[acyl-carrier-protein] synthetase  (n-C12:0) (AACPS7), EC 6.2.1.
   Acyl carrier protein + ATP + Dodecanoate (n-C12:0) → AMP + Dodecanoyl-ACP (n-C12:0ACP) + Diphosphate  (cytosol)
   Genes: k141_202_164 or (k141_162_2 and k141_202_164)

9. Fatty-acyl-ACP hydrolase (FA120ACPHi), EC 3.1.2.21
   Dodecanoyl-ACP (n-C12:0ACP) + H2O → Acyl carrier protein + Dodecanoate (n-C12:0) + H+  (cytosol)
   Genes: k141_120_116 or k141_149_23

10. Acyl-[acyl-carrier-protein] synthetase  (n-C8:0) (AACPS9), EC 6.2.1.
   Acyl carrier protein + ATP + Octanoate (n-C8:0) → AMP + Octanoyl-ACP (n-C8:0ACP) + Diphosphate  (cytosol)
   Genes: k141_202_164 or (k141_162_2 and k141_202_164)

11. Enoyl-[acyl-carrier-protein] reductase (NADPH) (n-C8:0) (EAR80y), EC 2.3.1.86
   H+ + Nicotinamide adenine dinucleotide phosphate - reduced + Trans-Oct-2-enoyl-[acyl-carrier protein] → Nicotinamide adenine dinucleotide phosphate + Octanoyl-ACP (n-C8:0ACP)  (cytosol)
   Genes: k141_28_37

12. D-alanine-D-alanine ligase (reversible) (ALAALAr), EC 6.3.2.4
   2 D-Alanine + ATP ⇌ ADP + D-Alanyl-D-alanine + H+ + Phosphate  (cytosol)
   Genes: k141_120_93 or k141_186_207

13. UDP-N-acetylmuramoyl-L-alanyl-D-glutamyl-meso-2,6-diaminopimeloyl-D-alanyl-D-alanine synthetase (UGMDDS), EC 6.3.2.10
   D-Alanyl-D-alanine + ATP + UDP-N-acetylmuramoyl-L-alanyl-D-gamma-glutamyl-meso-2,6-diaminopimelate → ADP + H+ + Phosphate + UDP-N-acetylmuramoyl-L-alanyl-D-glutamyl-meso-2,6-diaminopimeloyl-D-alanyl-D-alanine  (cytosol)
   Genes: k141_186_201

14. Phospho-N-acetylmuramoyl-pentapeptide-transferase (meso-2,6-diaminopimelate) (PAPPT3), EC 2.7.8.13
   Undecaprenyl phosphate + UDP-N-acetylmuramoyl-L-alanyl-D-glutamyl-meso-2,6-diaminopimeloyl-D-alanyl-D-alanine → Undecaprenyl-diphospho-N-acetylmuramoyl-L-alanyl-D-glutamyl-meso-2,6-diaminopimeloyl-D-alanyl-D-alanine + UMP  (cytosol)
   Genes: k141_186_202

15. UDP-N-acetylglucosamine-N-acetylmuramyl-(pentapeptide)pyrophosphoryl-undecaprenol N-acetylglucosamine transferase (UAGPT3), EC 2.4.1.227
   UDP-N-acetyl-D-glucosamine + Undecaprenyl-diphospho-N-acetylmuramoyl-L-alanyl-D-glutamyl-meso-2,6-diaminopimeloyl-D-alanyl-D-alanine → H+ + Undecaprenyl-diphospho-N-acetylmuramoyl-(N-acetylglucosamine)-L-ala-D-glu-meso-2,6-diaminopimeloyl-D-ala-D-ala + UDP  (cytosol)
   Genes: k141_186_205

16. Ethanolamine ammonia-lyase (ETHAAL), EC 4.3.1.7
   Ethanolamine → Acetaldehyde + Ammonium  (cytosol)
   Genes: k141_160_59 or (k141_160_59 and k141_160_60)

17. Fatty-acid-CoA ligase (decanoate transport via vectoral Co-A coupling) (FACOAL100t2pp)
   ATP [cytosol] + Coenzyme A [cytosol] + Decanoate (n-C10:0) [periplasm] + H+ [periplasm] → AMP [cytosol] + Decanoyl-CoA (n-C10:0CoA) [cytosol] + H+ [cytosol] + Diphosphate [cytosol]
   Genes: k141_149_195 or k141_149_297 or k141_160_212

18. Fatty-acid-CoA thioesterase (decanoate) (FACOAE100), EC 3.1.2.2
   Decanoyl-CoA (n-C10:0CoA) + H2O → Coenzyme A + Decanoate (n-C10:0) + H+  (cytosol)
   Genes: k141_120_165

19. Fatty-acid-CoA ligase (dodecanoate transport via vectoral Co-A coupling) (FACOAL120t2pp)
   ATP [cytosol] + Coenzyme A [cytosol] + Dodecanoate (n-C12:0) [periplasm] + H+ [periplasm] → AMP [cytosol] + Dodecanoyl-CoA (n-C12:0CoA) [cytosol] + H+ [cytosol] + Diphosphate [cytosol]
   Genes: k141_149_195 or k141_149_297 or k141_160_212

20. Fatty-acid-CoA thioesterase (dodecanoate) (FACOAE120), EC 3.1.2.2
   Dodecanoyl-CoA (n-C12:0CoA) + H2O → Coenzyme A + Dodecanoate (n-C12:0) + H+  (cytosol)
   Genes: k141_120_165

21. Fatty-acid-CoA ligase (tetradecanoate transport via vectoral Co-A coupling) (FACOAL140t2pp)
   ATP [cytosol] + Coenzyme A [cytosol] + H+ [periplasm] + Tetradecanoate (n-C14:0) [periplasm] → AMP [cytosol] + H+ [cytosol] + Diphosphate [cytosol] + Tetradecanoyl-CoA (n-C14:0CoA) [cytosol]
   Genes: k141_149_195 or k141_149_297 or k141_160_212

22. Fatty-acid-CoA thioesterase (tetradecanoate) (FACOAE140), EC 3.1.2.2
   H2O + Tetradecanoyl-CoA (n-C14:0CoA) → Coenzyme A + H+ + Tetradecanoate (n-C14:0)  (cytosol)
   Genes: k141_120_165

23. Fatty-acid-CoA ligase (tetradecenoate transport via vectoral Co-A coupling) (FACOAL141t2pp)
   ATP [cytosol] + Coenzyme A [cytosol] + H+ [periplasm] + Tetradecenoate (n-C14:1) [periplasm] → AMP [cytosol] + H+ [cytosol] + Diphosphate [cytosol] + Tetradecenoyl-CoA (n-C14:1CoA) [cytosol]
   Genes: k141_149_195 or k141_149_297 or k141_160_212

24. Fatty-acid-CoA thioesterase (tetradecenoate) (FACOAE141)
   H2O + Tetradecenoyl-CoA (n-C14:1CoA) → Coenzyme A + H+ + Tetradecenoate (n-C14:1)  (cytosol)
   Genes: k141_120_165

25. Fatty-acid-CoA ligase (hexadecanoate transport via vectoral Co-A coupling) (FACOAL160t2pp)
   ATP [cytosol] + Coenzyme A [cytosol] + H+ [periplasm] + Hexadecanoate (n-C16:0) [periplasm] → AMP [cytosol] + H+ [cytosol] + Palmitoyl-CoA (n-C16:0CoA) [cytosol] + Diphosphate [cytosol]
   Genes: k141_149_195 or k141_149_297 or k141_160_212

26. Fatty-acid-CoA thioesterase (hexadecanoate) (FACOAE160), EC 3.1.2.2, 3.1.2.22
   H2O + Palmitoyl-CoA (n-C16:0CoA) → Coenzyme A + H+ + Hexadecanoate (n-C16:0)  (cytosol)
   Genes: k141_120_165

27. Fatty-acid-CoA ligase (hexadecenoate transport via vectoral Co-A coupling) (FACOAL161t2pp)
   ATP [cytosol] + Coenzyme A [cytosol] + H+ [periplasm] + Hexadecenoate (n-C16:1) [periplasm] → AMP [cytosol] + H+ [cytosol] + Hexadecenoyl-CoA (n-C16:1CoA) [cytosol] + Diphosphate [cytosol]
   Genes: k141_149_195 or k141_149_297 or k141_160_212

28. Fatty-acid-CoA thioesterase (hexadecenoate) (FACOAE161)
   H2O + Hexadecenoyl-CoA (n-C16:1CoA) → Coenzyme A + H+ + Hexadecenoate (n-C16:1)  (cytosol)
   Genes: k141_120_165

29. Fatty-acid-CoA ligase (octadecanoate transport via vectoral Co-A coupling) (FACOAL180t2pp)
   ATP [cytosol] + Coenzyme A [cytosol] + H+ [periplasm] + Octadecanoate (n-C18:0) [periplasm] → AMP [cytosol] + H+ [cytosol] + Diphosphate [cytosol] + Stearoyl-CoA (n-C18:0CoA) [cytosol]
   Genes: k141_149_195 or k141_149_297 or k141_160_212

30. Fatty-acid-CoA thioesterase (octadecanoate) (FACOAE180), EC 3.1.2.2
   H2O + Stearoyl-CoA (n-C18:0CoA) → Coenzyme A + H+ + Octadecanoate (n-C18:0)  (cytosol)
   Genes: k141_120_165

31. Fatty-acid-CoA ligase (octadecenoate transport via vectoral Co-A coupling) (FACOAL181t2pp)
   ATP [cytosol] + Coenzyme A [cytosol] + H+ [periplasm] + Octadecenoate (n-C18:1) [periplasm] → AMP [cytosol] + H+ [cytosol] + Octadecenoyl-CoA (n-C18:1CoA) [cytosol] + Diphosphate [cytosol]
   Genes: k141_149_195 or k141_149_297 or k141_160_212

32. Fatty-acid-CoA thioesterase (octadecenoate) (FACOAE181)
   H2O + Octadecenoyl-CoA (n-C18:1CoA) → Coenzyme A + H+ + Octadecenoate (n-C18:1)  (cytosol)
   Genes: k141_120_165

33. Fatty-acid-CoA ligase (hexanoate transport via vectoral Co-A coupling) (FACOAL60t2pp)
   ATP [cytosol] + Coenzyme A [cytosol] + H+ [periplasm] + Hexanoate (n-C6:0) [periplasm] → AMP [cytosol] + H+ [cytosol] + Hexanoyl-CoA (n-C6:0CoA) [cytosol] + Diphosphate [cytosol]
   Genes: k141_149_195 or k141_149_297 or k141_160_212

34. Fatty-acid-CoA thioesterase (hexanoate) (FACOAE60)
   H2O + Hexanoyl-CoA (n-C6:0CoA) → Coenzyme A + H+ + Hexanoate (n-C6:0)  (cytosol)
   Genes: k141_120_165

35. Fatty-acid-CoA ligase (octanoate transport via vectoral Co-A coupling) (FACOAL80t2pp)
   ATP [cytosol] + Coenzyme A [cytosol] + H+ [periplasm] + Octanoate (n-C8:0) [periplasm] → AMP [cytosol] + H+ [cytosol] + Octanoyl-CoA (n-C8:0CoA) [cytosol] + Diphosphate [cytosol]
   Genes: k141_149_195 or k141_149_297 or k141_160_212

36. Fatty-acid-CoA thioesterase (octanoate) (FACOAE80)
   H2O + Octanoyl-CoA (n-C8:0CoA) → Coenzyme A + H+ + Octanoate (n-C8:0)  (cytosol)
   Genes: k141_120_165

37. Glucosamine-1-phosphate N-acetyltransferase (G1PACT), EC 2.3.1.157, 2.3.1.4
   Acetyl-CoA + D-Glucosamine 1-phosphate → N-Acetyl-D-glucosamine 1-phosphate + Coenzyme A + H+  (cytosol)
   Genes: k141_125_65

38. UDP-N-acetylglucosamine diphosphorylase (UAGDP), EC 2.7.7.23
   N-Acetyl-D-glucosamine 1-phosphate + H+ + UTP → Diphosphate + UDP-N-acetyl-D-glucosamine  (cytosol)
   Genes: k141_125_65

39. UDP-N-acetylglucosamine 1-carboxyvinyltransferase (UAGCVT), EC 2.5.1.7
   Phosphoenolpyruvate + UDP-N-acetyl-D-glucosamine → Phosphate + UDP-N-acetyl-3-O-(1-carboxyvinyl)-D-glucosamine  (cytosol)
   Genes: k141_122_172

40. UDP-N-acetylenolpyruvoylglucosamine reductase (UAPGR), EC 1.3.1.98
   H+ + Nicotinamide adenine dinucleotide phosphate - reduced + UDP-N-acetyl-3-O-(1-carboxyvinyl)-D-glucosamine → Nicotinamide adenine dinucleotide phosphate + UDP-N-acetylmuramate  (cytosol)
   Genes: k141_130_45 or k141_97_4

41. UDP-N-acetylmuramoyl-L-alanine synthetase (UAMAS), EC 6.3.2.8
   L-Alanine + ATP + UDP-N-acetylmuramate → ADP + H+ + Phosphate + UDP-N-acetylmuramoyl-L-alanine  (cytosol)
   Genes: k141_111_40 or k141_186_206

42. UDP-N-acetylmuramoyl-L-alanyl-D-glutamate synthetase (UAMAGS), EC 6.3.2.9
   ATP + D-Glutamate + UDP-N-acetylmuramoyl-L-alanine → ADP + H+ + Phosphate + UDP-N-acetylmuramoyl-L-alanyl-D-glutamate  (cytosol)
   Genes: k141_186_203

43. UDP-N-acetylmuramoyl-L-alanyl-D-glutamyl-meso-2,6-diaminopimelate synthetase (UAAGDS), EC 6.3.2.13
   Meso-2,6-Diaminoheptanedioate + ATP + UDP-N-acetylmuramoyl-L-alanyl-D-glutamate → ADP + H+ + Phosphate + UDP-N-acetylmuramoyl-L-alanyl-D-gamma-glutamyl-meso-2,6-diaminopimelate  (cytosol)
   Genes: k141_186_200

44. UTP-glucose-1-phosphate uridylyltransferase (irreversible) (GALUi), EC 2.7.7.64, 2.7.7.9
   D-Glucose 1-phosphate + H+ + UTP → Diphosphate + UDPglucose  (cytosol)
   Genes: k141_55_1 or k141_80_22 or (k141_206_211 and k141_55_1)

45. Glutamine-fructose-6-phosphate transaminase (GF6PTA), EC 2.6.1.16
   D-Fructose 6-phosphate + L-Glutamine → D-Glucosamine 6-phosphate + L-Glutamate  (cytosol)
   Genes: k141_125_64

46. Phosphoglucosamine mutase (PGAMT), EC 5.4.2.10
   D-Glucosamine 1-phosphate ⇌ D-Glucosamine 6-phosphate  (cytosol)
   Genes: k141_122_159

47. Glutamate racemase (GLUR), EC 5.1.1.3
   D-Glutamate ⇌ L-Glutamate  (cytosol)
   Genes: k141_128_137

48. Myo-inositol 1-phosphatase (MI1PP), EC 3.1.3.25
   H2O + 1D-myo-Inositol 1-phosphate → Myo-Inositol + Phosphate  (cytosol)
   Genes: k141_111_54 or k141_2_85

49. Undecaprenyl-diphosphatase (UDCPDP)
   H2O + Undecaprenyl diphosphate → H+ + Phosphate + Undecaprenyl phosphate  (cytosol)
   Genes: k141_122_47 or k141_28_26 or k141_40_57

50. Undecaprenyl-diphosphatase (periplasm) (UDCPDPex)
   H2O + Undecaprenyl diphosphate → H+ + Phosphate + Undecaprenyl phosphate  (extracellular space)
   Genes: k141_122_47

51. GDP-mannose mannosyl hydrolase (GDPMNH)
   GDP-D-mannose + H2O → GDP + H+ + D-Mannose  (cytosol)
   Genes: k141_206_201

52. GDP-mannose phyrophosphatase (GDPMNP), EC 3.6.1.-, 3.6.1.21
   GDP-D-mannose + H2O → GMP + 2 H+ + D-Mannose 1-phosphate  (cytosol)
   Genes: k141_160_42

53. Mannose-1-phosphate guanylyltransferase (GDP) (MAN1PT2), EC 2.7.7.22
   GDP + H+ + D-Mannose 1-phosphate → GDP-D-mannose + Phosphate  (cytosol)
   Genes: k141_206_203 or k141_80_22